Novobiocin biosynthesis in Flavobacteriaceae bacterium (strain 3519-10)
Subsystem of Path2Models BMID000000141935, a genome-scale metabolic model of Flavobacteriaceae bacterium (strain 3519-10). It holds 2 reactions and 6 genes.
The model assigns no subsystems; reactions are grouped by the KEGG pathway of their KEGG reaction, so a group may be only a fragment of its pathway. Arrows are two-way because the pipeline did not curate directions.

- 2-oxoglutarate + L-tyrosine zwitterion <-> 3-(4-hydroxyphenyl)pyruvate + L-glutamate in the intracellular. L-tyrosine:2-oxoglutarate aminotransferase (EC 2.6.1.1, 2.6.1.5, 2.6.1.57, 2.6.1.9), encoded by FIC_01345 or FIC_01433 or FIC_02175 or FIC_00843. KEGG R00734.
- prephenate + NAD(+) <-> NADH(2-) + CO(2) + 3-(4-hydroxyphenyl)pyruvate in the intracellular. Prephenate:NAD+ oxidoreductase(decarboxylating) (EC 1.3.1.12, 1.3.1.43, 1.3.1.52), encoded by FIC_01470 or MetaCyc_GHFZ_1470_MONOMER. KEGG R01728.